2702.511 (emmamglass/bacterialvaginosis_interactions): Amino sugar and nucleotide sugar metabolism
Organism: Gardnerella vaginalis
11 reactions and 8 genes.
The model file names no subsystems; reactions are grouped by the subsystem or pathway that their identifiers have in BiGG, VMH, KEGG or MetaCyc, so a group may be only a fragment of its pathway.
Gene identifiers with a prefix, such as gvh:HMPREF9231_0227, appear to be sequence matches in KEGG and can belong to other species.

1. UDP-N-acetylmuramate:NADP+ oxidoreductase (rxn02285_c), EC 1.1.1.158, 1.3.1.98
   NADP + UDP-MurNAc <=> NADPH + H+ + UDP-N-acetylglucosamine enolpyruvate  (cytosol)
   Genes: gvh:HMPREF9231_0227

2. UDP-N-acetylmuramate:NADP+ oxidoreductase (rxn02284_c), EC 1.1.1.158, 1.3.1.98
   UDP-MurNAc + NAD <=> NADH + H+ + UDP-N-acetylglucosamine enolpyruvate  (cytosol)
   Genes: gvh:HMPREF9231_0227

3. N-Acetyl-D-glucosamine 6-phosphate 2-epimerase (rxn01506_c), EC 5.1.3.9
   N-Acetyl-D-glucosamine 6-phosphate <=> N-Acetylmannosamine 6-phosphate  (cytosol)
   Genes: gvg:HMPREF0421_20175

4. N-Acetyl-D-glucosamine-6-phosphate amidohydrolase (rxn01484_c), EC 3.5.1.25
   H2O + N-Acetyl-D-glucosamine 6-phosphate <=> Acetate + D-Glucosamine phosphate  (cytosol)
   Genes: gvh:HMPREF9231_0061

5. D-Glucosamine-6-Phosphate Aminohydrolase (Ketol Isomerizing) (rxn15061_c), EC 3.5.99.6
   H2O + D-Glucosamine phosphate <=> NH3 + 6-O-phosphonato-beta-D-fructofuranose  (cytosol)
   Genes: gvh:HMPREF9231_0060

6. Phosphoglucosamine Mutase (rxn32450_c), EC 5.4.2.10
   D-Glucosamine phosphate <=> D-Glucosamine1-phosphate  (cytosol)
   Genes: gvg:HMPREF0421_20430

7. Glucosamine-1-Phosphate N-Acetyltransferase (rxn30020_c), EC 2.3.1.157
   Acetyl-CoA + D-Glucosamine1-phosphate => CoA + H+ + N-Acetyl-D-glucosamine1-phosphate  (cytosol)
   Genes: gvh:HMPREF9231_0599

8. Udp-N-Acetylglucosamine Diphosphorylase (rxn30068_c), EC 2.7.7.23
   UTP + N-Acetyl-D-glucosamine1-phosphate <=> UDP-N-acetylglucosamine + PPi  (cytosol)
   Genes: gvh:HMPREF9231_0599

9. Phosphoenolpyruvate:Udp-N-Acetyl-D-Glucosamine 1-Carboxyvinyl-Transferase (rxn00461_c), EC 2.5.1.7
   UDP-N-acetylglucosamine + Phosphoenolpyruvate => UDP-N-acetylglucosamine enolpyruvate + Phosphate  (cytosol)
   Genes: gvh:HMPREF9231_1225

10. UDP-N-acetyl-D-glucosamine 2-epimerase (rxn00297_c), EC 5.1.3.14
   UDP-N-acetylglucosamine <=> UDP-N-acetyl-D-mannosamine  (cytosol)

11. chitobiose N-acetylglucosaminohydrolase (rxn15005_c), EC 3.2.1.52
   Chitobiose + H2O <=> 2 N-Acetyl-beta-D-glucosamine  (cytosol)
   Genes: gdj:Gdia_1396

Genes: gvh:HMPREF9231_0599, gvh:HMPREF9231_1225, gvh:HMPREF9231_0227, gvh:HMPREF9231_0060, gvg:HMPREF0421_20430, gvg:HMPREF0421_20175, gvh:HMPREF9231_0061, gdj:Gdia_1396